# Cardiolipin Biosynthesis CL(i-13:0/i-13:0/i-19:0/i-20:0) (SMP0057454, PW058375)

Organism: Homo sapiens
Category: Disease

## Description
Cardiolipin (CL) is an important component of the inner mitochondrial membrane where it constitutes about 20% of the total lipid composition. It is essential for the optimal function of numerous enzymes that are involved in mitochondrial energy metabolism. (Wikipedia) Cardiolipin biosynthesis occurs mainly in the mitochondria, but there also exists an alternative synthesis route for CDP-diacylglycerol that takes place in the endoplasmic reticulum. This second route may supplement this pathway. All membrane-localized enzymes are coloured dark green in the image. First, dihydroxyacetone phosphate (or glycerone phosphate) from glycolysis is used by the cytosolic enzyme glycerol-3-phosphate dehydrogenase [NAD(+)] to synthesize sn-glycerol 3-phosphate. Second, the mitochondrial outer membrane enzyme glycerol-3-phosphate acyltransferase esterifies an acyl-group to the sn-1 position of sn-glycerol 3-phosphate to form 1-acyl-sn-glycerol 3-phosphate (lysophosphatidic acid or LPA). Third, the enzyme 1-acyl-sn-glycerol-3-phosphate acyltransferase converts LPA into phosphatidic acid (PA or 1,2-diacyl-sn-glycerol 3-phosphate) by esterifying an acyl-group to the sn-2 position of the glycerol backbone. PA is then transferred to the inner mitochondrial membrane to continue cardiolipin synthesis. Fourth, magnesium-dependent phosphatidate cytidylyltransferase catalyzes the conversion of PA into CDP-diacylglycerol. Fifth, CDP-diacylglycerol--glycerol-3-phosphate 3-phosphatidyltransferase synthesizes phosphatidylglycerophosphate (PGP). Sixth, phosphatidylglycerophosphatase and protein-tyrosine phosphatase dephosphorylates PGP to form phosphatidylglycerol (PG). Last, cardiolipin synthase catalyzes the synthesis of cardiolipin by transferring a phosphatidyl group from a second CDP-diacylglycerol to PG. It requires a divalent metal cation cofactor. Newly synthesized cardiolipins undergo remodeling, a process carried out by the enzyme tafazzin. A mutated tafazzin gene disrupts this post-synthetic remodeling and causes Barth syndrome (BTHS), an X-linked human disease (PMID: 16973164). BTHS patients seem to lack acyl specificity and consequently, many potential cardiolipin species can exist (PMID: 16226238).

## Reactions
1. NADH + Dihydroxyacetone phosphate + Hydrogen Ion => NAD + Glycerol 3-phosphate; catalyst: Glycerol-3-phosphate dehydrogenase [NAD(+)], cytoplasmic (GPD1)
2. Isotridecanoyl-CoA + Glycerol 3-phosphate => Coenzyme A + LPA(i-13:0/0:0); catalyst: Glycerol-3-phosphate acyltransferase 1, mitochondrial (GPAM)
3. LPA(i-13:0/0:0) + Isotridecanoyl-CoA => Coenzyme A + PA(i-13:0/i-13:0); catalyst: 1-acyl-sn-glycerol-3-phosphate acyltransferase epsilon (AGPAT5)
4. Cytidine triphosphate + PA(i-13:0/i-13:0) => CDP-DG(i-13:0/i-13:0) + Pyrophosphate; catalyst: Phosphatidate cytidylyltransferase 2 (CDS2); EC 2.7.7.41
5. CDP-DG(i-13:0/i-13:0) + Glycerol 3-phosphate => Cytidine monophosphate + PGP(i-13:0/i-13:0); catalyst: CDP-diacylglycerol--glycerol-3-phosphate 3-phosphatidyltransferase, mitochondrial (PGS1); EC 2.7.8.5
6. Water + PGP(i-13:0/i-13:0) => Phosphate + PG(i-13:0/i-13:0); catalyst: Phosphatidylglycerophosphatase and protein-tyrosine phosphatase 1 (PTPMT1)
7. CDP-DG(i-19:0/i-20:0) + PG(i-13:0/i-13:0) => Cytidine monophosphate + CL(i-13:0/i-13:0/i-19:0/i-20:0); catalyst: Cardiolipin synthase (CRLS1)

## Linked pathways
Glycolysis via Dihydroxyacetone phosphate

## Proteins
Phosphatidate cytidylyltransferase 2 (CDS2, O95674); Cardiolipin synthase (CRLS1, Q9UJA2); CDP-diacylglycerol--glycerol-3-phosphate 3-phosphatidyltransferase, mitochondrial (PGS1, Q32NB8); Glycerol-3-phosphate acyltransferase 1, mitochondrial (GPAM, Q9HCL2); Glycerol-3-phosphate dehydrogenase [NAD(+)], cytoplasmic (GPD1, P21695); Phosphatidylglycerophosphatase and protein-tyrosine phosphatase 1 (PTPMT1, Q8WUK0); 1-acyl-sn-glycerol-3-phosphate acyltransferase epsilon (AGPAT5, Q9NUQ2)

## Metabolites
CDP-DG(i-13:0/i-13:0); CDP-DG(i-19:0/i-20:0); CL(i-13:0/i-13:0/i-19:0/i-20:0); Coenzyme A; Cytidine monophosphate; Cytidine triphosphate; Dihydroxyacetone phosphate; Glycerol 3-phosphate; Hydrogen Ion; Isotridecanoyl-CoA; LPA(i-13:0/0:0); NAD; NADH; PA(i-13:0/i-13:0); PG(i-13:0/i-13:0); PGP(i-13:0/i-13:0); Phosphate; Pyrophosphate; Water

## References
PMID 16678169, PMID 21173190, PMID 22409430, PMID 18238778, PMID 16460752, PMID 24549054, PMID 7772607, PMID 14702039, PMID 17974005